Starch and sucrose metabolism in Lactobacillus reuteri CF48-3A
Subsystem of AGORA 1.03 Lactobacillus reuteri CF48-3A, a genome-scale metabolic model of Lactobacillus reuteri CF48-3A. It holds 11 reactions and 5 genes.

reaction | equation | compartment | EC | gene rule | PMID
Maltodextrin glucosidase (dextrin) | Dextrin + 5 H2O -> 6 D-glucose | cytosol | - | 525341.3.peg.286 | -
Maltose phosphorylase | Maltose + phosphate <-> beta D-Glucose 1-phosphate + D-glucose | cytosol | - | 525341.3.peg.262 | -
alpha,alpha-Trehalose:orthophosphate beta-D-glucosyltransferase | phosphate + Trehalose <-> beta D-Glucose 1-phosphate + D-glucose | cytosol | - | 525341.3.peg.262 | -
Isomaltose 6-alpha-D-glucanohydrolase | H2O + Isomaltose, Brachiose -> 2 D-glucose | cytosol | - | 525341.3.peg.286 | -
Maltodextrin glucosidase (maltoheptaose) | H2O + maltoheptaose -> D-glucose + Maltohexaose | cytosol | 3.2.1.20 | 525341.3.peg.286 | -
Maltodextrin glucosidase (maltohexaose) | H2O + Maltohexaose -> D-glucose + maltopentaose | cytosol | 3.2.1.20 | 525341.3.peg.286 | -
Maltodextrin glucosidase (maltopentaose) | H2O + maltopentaose -> D-glucose + Maltotetraose | cytosol | 3.2.1.20, 3.2.1.74 | 525341.3.peg.286 | -
Maltodextrin glucosidase (maltotetraose) | H2O + Maltotetraose -> D-glucose + maltotriose | cytosol | - | 525341.3.peg.286 | -
Maltodextrin Glucosidase (Maltotriose) | H2O + maltotriose -> D-glucose + Maltose | cytosol | 3.2.1.20 | 525341.3.peg.286 | -
Alpha-Glucosidase | H2O + Maltose -> 2 D-glucose | cytosol | 3.2.1.20 | 525341.3.peg.1988 or 525341.3.peg.286 | -
maltose O-acetyltransferase | Acetyl-CoA + Maltose <-> Acetyl-maltose + CoA | cytosol | 2.3.1.79 | 525341.3.peg.1780 and 525341.3.peg.1781 | -